AGORA2 Sarcina nov ERR2221290: Methionine and cysteine metabolism
Organism: Sarcina nov ERR2221290
14 reactions and 17 genes.

1. L-methionine-S-oxide reductase, reversible (METSOXR1r), EC 1.8.4.13, 1.8.4.14
   L-Methionine Sulfoxide + Reduced thioredoxin <-> H2O + L-methionine + Oxidized thioredoxin  (cytosol)
   Genes: ERR2221290.contigs.RAST.CDS.1144

2. Methionine Adenosyltransferase (METAT), EC 2.5.1.6
   ATP + H2O + L-methionine -> S-Adenosyl-L-methionine + phosphate + Diphosphate  (cytosol)
   Genes: ERR2221290.contigs.RAST.CDS.133 or ERR2221290.contigs.RAST.CDS.2631

3. S-Adenosyl-L-methionine DNA cytosine-5--methyltransferase (AMETDNAMT)
   S-Adenosyl-L-methionine + DNA cytosine -> S-Adenosyl-L-homocysteine + DNA 5-methylcytosine + H+  (cytosol)
   Genes: ERR2221290.contigs.RAST.CDS.1972

4. Adenosylhomocysteinase (AHC), EC 3.3.1.1
   S-Adenosyl-L-homocysteine + H2O <-> Adenosine + L-homocysteine  (cytosol)
   Genes: ERR2221290.contigs.RAST.CDS.2083

5. Cystathionine Beta-Synthase (CYSTS), EC 4.2.1.22
   L-homocysteine + L-serine -> L-cystathionine + H2O  (cytosol)
   Genes: ERR2221290.contigs.RAST.CDS.1974

6. Cystathionine G-Lyase (CYSTGL), EC 4.4.1.1
   L-cystathionine + H2O -> 2-Oxobutanoate + L-cysteine + Ammonium  (cytosol)
   Genes: ERR2221290.contigs.RAST.CDS.1973

7. Cysteine Desulfhydrase (CYSDS), EC 4.4.1.1
   L-cysteine + H2O -> Hydrogen sulfide + Ammonium + Pyruvate  (cytosol)
   Genes: ERR2221290.contigs.RAST.CDS.1973

8. cysteine synthase (CYSS), EC 2.5.1.47
   O-Acetyl-L-serine + Hydrogen sulfide -> Acetate + L-cysteine + H+  (cytosol)
   Genes: ERR2221290.contigs.RAST.CDS.1464

9. cysteine synthase (Thiosulfate) (CYSS3r), EC 2.5.1.47
   O-Acetyl-L-serine + Reduced thioredoxin + thiosulfate(2-) <-> Acetate + L-cysteine + H+ + Sulfite + Oxidized thioredoxin  (cytosol)
   Genes: ERR2221290.contigs.RAST.CDS.1464

10. 5-MethyltetrahydrofolateL-homocysteine S-methyltransferase (METSr), EC 2.1.1.13
   5-Methyltetrahydrofolate + L-homocysteine <-> H+ + L-methionine + 5,6,7,8-Tetrahydrofolate  (cytosol)
   Genes: ERR2221290.contigs.RAST.CDS.1565

11. S-adenosylhomocysteine nucleosidase reversible (AHCYSNS_r), EC 3.2.2.9
   S-Adenosyl-L-homocysteine + H2O <-> Adenine + S-Ribosyl-L-homocysteine  (cytosol)
   Genes: (ERR2221290.contigs.RAST.CDS.2438 or ERR2221290.contigs.RAST.CDS.196) and (ERR2221290.contigs.RAST.CDS.196 or ERR2221290.contigs.RAST.CDS.2438)

12. S-ribosylhomocysteine cleavage enzyme (RHCCE), EC 4.4.1.21
   S-Ribosyl-L-homocysteine -> 4,5-dihydroxy-2,3-pentanedione + L-homocysteine  (cytosol)
   Genes: ERR2221290.contigs.RAST.CDS.1975

13. Serine acetyltransferase (EC 2.3.1.30) (SERATi)
   Acetyl-CoA + L-serine -> O-Acetyl-L-serine + CoA  (cytosol)
   Genes: ERR2221290.contigs.RAST.CDS.1463

14. L-Serine Ammonia-Lyase Ec:4.3.1.17 (r0060)
   L-serine -> Ammonium + Pyruvate  (cytosol)
   Genes: (ERR2221290.contigs.RAST.CDS.147 or ERR2221290.contigs.RAST.CDS.2542) and (ERR2221290.contigs.RAST.CDS.2543 or ERR2221290.contigs.RAST.CDS.146)

Genes: ERR2221290.contigs.RAST.CDS.2083, ERR2221290.contigs.RAST.CDS.2438, ERR2221290.contigs.RAST.CDS.196, ERR2221290.contigs.RAST.CDS.1972, ERR2221290.contigs.RAST.CDS.1973, ERR2221290.contigs.RAST.CDS.1464, ERR2221290.contigs.RAST.CDS.1974, ERR2221290.contigs.RAST.CDS.133, ERR2221290.contigs.RAST.CDS.2631, ERR2221290.contigs.RAST.CDS.1144, ERR2221290.contigs.RAST.CDS.1565, ERR2221290.contigs.RAST.CDS.1975, ERR2221290.contigs.RAST.CDS.1463, ERR2221290.contigs.RAST.CDS.147, ERR2221290.contigs.RAST.CDS.2542, ERR2221290.contigs.RAST.CDS.2543, ERR2221290.contigs.RAST.CDS.146